output_orthofinder_from_ec042 (PaulineGHG/aucomana): adeninyl adenosylcobamide biosynthesis from adenosylcobinamide-GDP
Organism: an organism or community that the file does not name
3 reactions and 3 genes.

- β-nicotinate D-ribonucleotide + adenine → adenine ribotide phosphate + H+ + nicotinate in the cytosol. Nicotinate-nucleotide--dimethylbenzimidazole phosphoribosyltransferase, encoded by EcHS_A2114.
- adenosylcobinamide-GDP + adenine ribotide phosphate → Coα-[α-(adenin-9-yl)]-Coβ-adenosylcobamide 5'-phosphate + GMP + H+ in the cytosol. cobalamin synthase, encoded by EcHS_A2115.
- Coα-[α-(adenin-9-yl)]-Coβ-adenosylcobamide 5'-phosphate + H2O → Coα-[α-(adenin-7-yl)]-Coβ-adenosylcobamide + phosphate in the cytosol. alpha-ribazole phosphatase, encoded by EcHS_A0690.